Pathway: Degradation of aromatic compounds - Algoriphagus sp. NBT04N3
KEGG pathway algo01220
Organism: Algoriphagus sp. NBT04N3 (Prokaryotes > Bacteria > Bacteroidota > Algoriphagus)
Projected from a reference pathway through KEGG orthologs, so not all of it need apply to this organism.
Class: Pathway map

[Reactions]
- Catechol => 2-Hydroxymuconate semialdehyde. Catechol + Oxygen <=> 2-Hydroxymuconate semialdehyde (R00816, EC 1.13.11.2). Catalysed by catechol 2,3-dioxygenase: GYM62_05270.
- 4-Methylcatechol => 2-Hydroxy-5-methyl-cis,cis-muconic semialdehyde. 4-Methylcatechol + Oxygen <=> 2-Hydroxy-5-methyl-cis,cis-muconic semialdehyde (R05295, EC 1.13.11.2). Catalysed by catechol 2,3-dioxygenase: GYM62_05270.
- 2,3-Dihydroxytoluene => 2-Hydroxy-6-keto-2,4-heptadienoate. 2,3-Dihydroxytoluene + Oxygen <=> 2-Hydroxy-6-keto-2,4-heptadienoate (R04089, EC 1.13.11.2). Catalysed by catechol 2,3-dioxygenase: GYM62_05270.
- epsilon-Caprolactone => 6-Hydroxyhexanoic acid. epsilon-Caprolactone + H2O <=> 6-Hydroxyhexanoic acid (R03751, EC 3.1.1.17). Catalysed by gluconolactonase: GYM62_06985.
- 6-Hydroxyhexanoic acid => Adipate semialdehyde. 6-Hydroxyhexanoic acid + NADP+ <=> Adipate semialdehyde + NADPH + H+ (R05231, EC 1.1.1.2). Catalysed by alcohol dehydrogenase (NADP+): GYM62_05780.
- 3-Vinylcatechol => 2-Hydroxy-6-oxoocta-2,4,7-trienoate. 3-Vinylcatechol + Oxygen <=> 2-Hydroxy-6-oxoocta-2,4,7-trienoate (R05404, EC 1.13.11.2). Catalysed by catechol 2,3-dioxygenase: GYM62_05270.
- 1-Hydroxymethylnaphthalene => 1-Naphthaldehyde. 1-Hydroxymethylnaphthalene + NAD+ <=> 1-Naphthaldehyde + NADH + H+ (R06917, EC 1.1.1.1). Catalysed by alcohol dehydrogenase: GYM62_04260; alcohol dehydrogenase, propanol-preferring: GYM62_04260, adhP (GYM62_10975).
- (2-Naphthyl)methanol => 2-Naphthaldehyde. (2-Naphthyl)methanol + NAD+ <=> 2-Naphthaldehyde + NADH + H+ (R06927, EC 1.1.1.1). Catalysed by alcohol dehydrogenase: GYM62_04260; alcohol dehydrogenase, propanol-preferring: GYM62_04260, adhP.
